Path2Models BMID000000140842: Methane metabolism
Organism: Haemophilus influenzae (strain ATCC 51907 / DSM 11121 / KW20 / Rd)
25 reactions and 26 genes.
The model assigns no subsystems; reactions are grouped by the KEGG pathway of their KEGG reaction, so a group may be only a fragment of its pathway. Arrows are two-way because the pipeline did not curate directions.

reaction | equation | compartment | EC | gene rule | PMID
MNXR2184_i: D-fructose-1,6-bisphosphate D-glyceraldehyde-3-phosphate-lyase (glycerone-phosphate-forming) | D-fructofuranose 1,6-bisphosphate(4-) <-> D-glyceraldehyde 3-phosphate + glycerone phosphate | intracellular | 4.1.2.13 | HI0524 | -
MNXR39694_i: ATP:D-fructose-6-phosphate 1-phosphotransferase | H(+) + D-fructofuranose 1,6-bisphosphate(4-) + ADP <-> ATP + beta-D-fructofuranose 6-phosphate(2-) | intracellular | 2.7.1.11 | HI0982 or HI0667 or HI1645 | -
MNXR39683_i: D-Fructose-1,6-bisphosphate 1-phosphohydrolase | H2O + D-fructofuranose 1,6-bisphosphate(4-) <-> beta-D-fructofuranose 6-phosphate(2-) + phosphate | intracellular | 3.1.3.11 | HI0667 or HI1645 or HI0982 | -
MNXR32268_i: 3-Phosphoserine:2-oxoglutarate aminotransferase | 2-oxoglutarate + O-phospho-L-serine <-> 3-phospho-hydroxypyruvate + L-glutamate | intracellular | 2.6.1.52 | HI1167 | -
MNXR4184_i: 3-Phospho-D-glycerate:NAD+ 2-oxidoreductase | H(+) + NADH(2-) + 3-phospho-hydroxypyruvate <-> 3-phospho-D-glycerate + NAD(+) | intracellular | 1.1.1.95 | HI0465 | -
MNXR4195_i: 2-Phospho-D-glycerate 2,3-phosphomutase | 3-phospho-D-glycerate <-> 2-phospho-D-glycerate | intracellular | 5.4.2.1, 5.4.2.4 | HI0757 | -
MNXR1898_i: 2-phospho-D-glycerate hydro-lyase (phosphoenolpyruvate-forming) | H2O + phosphoenolpyruvate <-> 2-phospho-D-glycerate | intracellular | 4.2.1.11 | HI0932 | -
MNXR3464_i: (S)-malate:NAD+ oxidoreductase | H(+) + NADH(2-) + oxaloacetate <-> NAD(+) + (S)-malate | intracellular | 1.1.1.299, 1.1.1.37, 1.1.1.38 | HI1210 | -
MNXR2769_i: D-Glycerate:NAD+ 2-oxidoreductase | H(+) + NADH(2-) + 3-hydroxypyruvate <-> D-glycerate + NAD(+) | intracellular | 1.1.1.26, 1.1.1.29, 1.1.1.79, 1.1.1.81 | HI1556 | -
MNXR2200_i: Formate:NAD+ oxidoreductase | formate + NAD(+) <-> NADH(2-) + CO(2) | intracellular | 1.2.1.2 | HI0007 or HI0008 | -
MNXR4381_i: phosphate:oxaloacetate carboxy-lyase (adding phosphate;phosphoenolpyruvate-forming) | H(+) + oxaloacetate + phosphate <-> CO(2) + H2O + phosphoenolpyruvate | intracellular | 4.1.1.31 | HI1636 or HI0809 | -
MNXR56605_i: pyruvate:ferredoxin 2-oxidoreductase (CoA-acetylating) | H(+) + CO(2) + reduced ferredoxin + acetyl-CoA(4-) <-> CoA + oxidized ferredoxin + pyruvate | intracellular | 1.2.7.-, 1.2.7.1 | HI0180 or HI1231 or HI1232 or HI1233 | -
MNXR4414_i: ATP:pyruvate,water phosphotransferase | H2O + pyruvate + ATP <-> 2 H(+) + AMP + phosphoenolpyruvate + phosphate | intracellular | 2.7.9.2 | HI1573 | -
MNXR6148_i: formate:NADP+ oxidoreductase | formate + NADP(+) <-> CO(2) + NADPH | intracellular | 1.2.1.2, 1.2.1.43 | HI0007 or HI0008 | -
MNXR2062_i: S-(hydroxymethyl)glutathione dehydrogenase | H(+) + NADH(2-) + S-formylglutathionate(1-) <-> S-(hydroxymethyl)glutathione(1-) + NAD(+) | intracellular | 1.-.-.-, 1.1.1.284 | HI0185 | -
MNXR640_i: methanol:NAD+ oxidoreductase | H(+) + NADH(2-) + formaldehyde <-> methanol + NAD(+) | intracellular | 1.1.1.244 | HI0928 | -
MNXR10335_i: Methanol:oxygen oxidereductase | hydrogen peroxide + formaldehyde <-> methanol + dioxygen | intracellular | 1.1.3.13 | HI0928 | -
MNXR14745_i: methanol:ferricytochrome-c oxidoreductase | 2 H(+) + 2 ferrocytochrome c + formaldehyde <-> methanol + 2 ferricytochrome c | intracellular | 1.1.2.7 | HI0928 | -
MNXR4486_i: O-phospho-L-serine phosphohydrolase | H2O + O-phospho-L-serine <-> L-serine + phosphate | intracellular | 3.1.3.2, 3.1.3.26, 3.1.3.3, 3.1.3.8 | HI1033 | -
MNXR2619_i: 5,10-Methylenetetrahydrofolate:glycine hydroxymethyltransferase | (6R)-5,10-methylenetetrahydrofolate + H2O + glycine <-> L-serine + (6S)-5,6,7,8-tetrahydrofolate | intracellular | 2.1.2.1 | HI0889 | -
MNXR18595_i: 5,10-methylenetetrahydromethanopterin:glycine hydroxymethyltransferase | H2O + glycine + 5,10-methylenetetrahydromethanopterin(3-) <-> L-serine + 5,6,7,8-tetrahydromethanopterin(3-) | intracellular | 2.1.2.-, 2.1.2.1 | HI0889 | -
MNXR5465_i: L-Serine:glyoxylate aminotransferase | L-serine + glyoxylate <-> glycine + 3-hydroxypyruvate | intracellular | 2.6.1.45 | HI0889 | -
MNXR4502_i: acetyl-CoA:phosphate acetyltransferase | CoA + acetyl phosphate(2-) <-> acetyl-CoA(4-) + phosphate | intracellular | 2.3.1.8 | HI1203 | -
MNXR390_i: ATP:acetate phosphotransferase | acetyl phosphate(2-) + ADP <-> acetate + ATP | intracellular | 2.7.2.1, 2.7.2.15 | HI1204 | -
MNXR4826_i: S-Formylglutathione hydrolase | H2O + S-formylglutathionate(1-) <-> H(+) + formate + glutathione | intracellular | 3.1.2.12 | HI0184 | -